NAD de novo biosynthesis III in an organism or community that the file does not name
Subsystem of filtered-Reactions.tbl (DriesClose/Validation-PaRMMoSaHN), a genome-scale metabolic model of an organism or community that the file does not name. It holds 4 reactions and 5 genes.

1. deamido-NAD+:ammonia ligase (AMP-forming), EC 6.3.5.1
   NH3 + ATP + Deamido-NAD => PPi + 2 H+ + NAD + AMP  (cytosol)
   Genes: BCPNCO_05540 or BCPNCO_09205

2. Deamido-NAD+:L-glutamine amido-ligase (AMP-forming), EC 6.3.5.1
   H2O + ATP + L-Glutamine + Deamido-NAD => PPi + 2 H+ + NAD + L-Glutamate + AMP  (cytosol)
   Genes: BCPNCO_05540 or BCPNCO_09205

3. glycerone phosphate:iminosuccinate alkyltransferase (cyclizing), EC 2.5.1.72
   Iminoaspartate + Glycerone-phosphate => 2 H2O + Phosphate + Quinolinate  (cytosol)
   Genes: BCPNCO_05415

4. Nicotinate-nucleotide:pyrophosphate phosphoribosyltransferase (carboxylating), EC 2.4.2.19
   H+ + PRPP + Quinolinate => PPi + CO2 + Nicotinate ribonucleotide  (cytosol)
   Genes: BCPNCO_05405 or BCPNCO_05410